Fatty acid oxidation in Acinetobacter baumannii AB 2008 15 34 7
Subsystem of AGORA2 Acinetobacter baumannii AB 2008 15 34 7, a genome-scale metabolic model of Acinetobacter baumannii AB 2008 15 34 7, version 2.01. It holds 8 reactions and 11 genes.

1. acetyl-CoA C-acyltransferase (butanoyl-CoA) (r) (ACACT2r), EC 2.3.1.16
   Acetyl-CoA + Butanoyl-CoA <=> 3-Oxohexanoyl-CoA + CoA  (cytosol)
   Genes: (B751_RS0108305 or B751_RS0112605 or B751_RS0107040 or B751_RS0105535 or B751_RS0105580) or (B751_RS0105865 or B751_RS0107040 or B751_RS0105535 or B751_RS0112605 or B751_RS0108305 or B751_RS0106565 or B751_RS0106065 or B751_RS0105580)

2. acetyl-CoA C-acyltransferase (hexanoyl-CoA) (r) (ACACT3r), EC 2.3.1.16
   Acetyl-CoA + Hexanoyl-CoA (n-C6:0CoA) <=> 3-Oxooctanoyl-CoA + CoA  (cytosol)
   Genes: B751_RS0112605 or B751_RS0108305 or B751_RS0105535 or B751_RS0107040 or B751_RS0105580

3. acetyl-CoA C-acyltransferase (octanoyl-CoA) (r) (ACACT4r), EC 2.3.1.16
   Acetyl-CoA + Octanoyl-CoA (n-C8:0CoA) <=> 3-Oxodecanoyl-CoA + CoA  (cytosol)
   Genes: B751_RS0105535 or B751_RS0107040 or B751_RS0112605 or B751_RS0108305 or B751_RS0105580

4. acetyl-CoA C-acyltransferase (decanoyl-CoA) (r) (ACACT5r), EC 2.3.1.16
   Acetyl-CoA + Decanoyl-CoA (n-C10:0CoA) <=> 3-Oxododecanoyl-CoA + CoA  (cytosol)
   Genes: B751_RS0105580 or B751_RS0105535 or B751_RS0107040 or B751_RS0112605 or B751_RS0108305

5. acetyl-CoA C-acyltransferase (dodecanoyl-CoA) (r) (ACACT6r), EC 2.3.1.16
   Acetyl-CoA + Dodecanoyl-CoA (n-C12:0CoA) <=> 3-Oxotetradecanoyl-CoA + CoA  (cytosol)
   Genes: B751_RS0105580 or B751_RS0107040 or B751_RS0105535 or B751_RS0108305 or B751_RS0112605

6. acetyl-CoA C-acyltransferase (tetradecanoyl-CoA) (r) (ACACT7r), EC 2.3.1.16
   Acetyl-CoA + Tetradecanoyl-CoA (n-C14:0CoA) <=> 3-oxopalmitoyl-CoA(4-) + CoA  (cytosol)
   Genes: B751_RS0107040 or B751_RS0105535 or B751_RS0112605 or B751_RS0108305 or B751_RS0105580

7. Acetyl Coenzyme A Acp Transacylase (ACOATA), EC 2.3.1.38
   acyl carrier protein + Acetyl-CoA <=> Acetyl-ACP + CoA  (cytosol)
   Genes: B751_RS0106530 and unknown gene

8. Malonyl Coenzyme A-Acp Transacylase (MCOATA), EC 2.3.1.85
   acyl carrier protein + Malonyl-CoA <=> CoA + Malonyl-[acyl-carrier protein]  (cytosol)
   Genes: B751_RS0119205 or B751_RS0116230